KBase model GCF_000015885.1: Phenylalanine metabolism
Organism: Actinobacillus pleuropneumoniae serovar 5b str. L20
3 reactions and 4 genes.
The model file names no subsystems; reactions are grouped by the subsystem or pathway that their identifiers have in BiGG, VMH, KEGG or MetaCyc, so a group may be only a fragment of its pathway.

1. acetaldehyde:NAD+ oxidoreductase (CoA-acetylating), EC 1.2.1.10
   NAD + CoA + Acetaldehyde ⇌ NADH + Acetyl-CoA + H+  (cytosol)
   Genes: APL_RS05290

2. (S)-3-hydroxyacyl-CoA:NAD+ oxidoreductase, EC 1.1.1.157, 1.1.1.35
   NAD + 4 H+ + (3S)-3-Hydroxyadipyl-CoA ⇌ NADH + 3-Oxoadipyl-CoA  (cytosol)
   Genes: APL_RS04635

3. L-Phenylalanine:2-oxoglutarate aminotransferase, EC 2.6.1.1, 2.6.1.5, 2.6.1.57
   2-Oxoglutarate + L-Phenylalanine ⇌ L-Glutamate + Phenylpyruvate  (cytosol)
   Genes: APL_RS10705 and APL_RS03650

Genes: APL_RS05290, APL_RS04635, APL_RS10705, APL_RS03650